KBase model GCF_000025305.1: Reactions with no subsystem (part 2 of 2)
Organism: Acidaminococcus fermentans DSM 20731
189 reactions and 157 genes.

90. 8-methyl-3-hydroxy-decanoyl-ACP hydro-lyase, EC 4.2.1.0
   8-methyl-3-hydroxy-decanoyl-ACP => H2O + 8-methyl-trans-dec-2-enoyl-ACP  (cytosol)

91. 8-methyl-trans-dec-2-enoyl-ACP:NAD+ oxidoreductase (A-specific), EC 1.3.1.0
   NADH + H+ + 8-methyl-trans-dec-2-enoyl-ACP => NAD + 8-methyl-decanoyl-ACP  (cytosol)

92. 8-methyl-decanoyl-ACP:malonyl-[acyl-carrier-protein] C-acyltransferase (decarboxylating), EC 2.3.1.0
   Malonyl-acyl-carrierprotein- + 8-methyl-decanoyl-ACP => CO2 + ACP + 10-methyl-3-oxo-dodecanoyl-ACP  (cytosol)
   Genes: ACFER_RS07090 and fabF

93. 10-methyl-3-oxo-dodecanoyl-ACP:NADP+ oxidoreductase, EC 1.1.1.0
   NADPH + H+ + 10-methyl-3-oxo-dodecanoyl-ACP <=> NADP + 10-methyl-3-hydroxy-dodecanoyl-ACP  (cytosol)
   Genes: fabG

94. 10-methyl-3-hydroxy-dodecanoyl-ACP hydro-lyase, EC 4.2.1.0
   10-methyl-3-hydroxy-dodecanoyl-ACP => H2O + 10-methyl-trans-dodec-2-enoyl-ACP  (cytosol)

95. 10-methyl-trans-dodec-2-enoyl-ACP:NAD+ oxidoreductase (A-specific), EC 1.3.1.0
   NADH + H+ + 10-methyl-trans-dodec-2-enoyl-ACP => NAD + 10-methyl-dodecanoyl-ACP  (cytosol)

96. 10-methyl-dodecanoyl-ACP:malonyl-[acyl-carrier-protein] C-acyltransferase (decarboxylating), EC 2.3.1.0
   Malonyl-acyl-carrierprotein- + 10-methyl-dodecanoyl-ACP => CO2 + ACP + 12-methyl-3-oxo-tetra-decanoyl-ACP  (cytosol)
   Genes: ACFER_RS07090 and fabF

97. 12-methyl-3-oxo-tetra-decanoyl-ACP:NADP+ oxidoreductase, EC 1.1.1.0
   NADPH + H+ + 12-methyl-3-oxo-tetra-decanoyl-ACP <=> NADP + 12-methyl-3-hydroxy-tetra-decanoyl-ACP  (cytosol)
   Genes: fabG

98. 12-methyl-3-hydroxy-tetra-decanoyl-ACP hydro-lyase, EC 4.2.1.0
   12-methyl-3-hydroxy-tetra-decanoyl-ACP => H2O + 12-methyl-trans-tetra-dec-2-enoyl-ACP  (cytosol)

99. 12-methyl-trans-tetra-dec-2-enoyl-ACP:NAD+ oxidoreductase (A-specific), EC 1.3.1.0
   NADH + H+ + 12-methyl-trans-tetra-dec-2-enoyl-ACP => NAD + 12-methyl-tetra-decanoyl-ACP  (cytosol)

100. 12-methyl-tetra-decanoyl-ACP:malonyl-[acyl-carrier-protein] C-acyltransferase (decarboxylating), EC 2.3.1.0
   Malonyl-acyl-carrierprotein- + 12-methyl-tetra-decanoyl-ACP => CO2 + ACP + 14-methyl-3-oxo-hexa-decanoyl-ACP  (cytosol)
   Genes: ACFER_RS07090 and fabF

101. 14-methyl-3-oxo-hexa-decanoyl-ACP:NADP+ oxidoreductase, EC 1.1.1.0
   NADPH + H+ + 14-methyl-3-oxo-hexa-decanoyl-ACP <=> NADP + 14-methyl-3-hydroxy-hexa-decanoyl-ACP  (cytosol)
   Genes: fabG

102. 14-methyl-3-hydroxy-hexa-decanoyl-ACP hydro-lyase, EC 4.2.1.0
   14-methyl-3-hydroxy-hexa-decanoyl-ACP => H2O + 14-methyl-trans-hexa-dec-2-enoyl-ACP  (cytosol)

103. 14-methyl-trans-hexa-dec-2-enoyl-ACP:NADP+ oxidoreductase (A-specific), EC 1.3.1.0
   NADPH + H+ + 14-methyl-trans-hexa-dec-2-enoyl-ACP => NADP + 14-methyl-hexa-decanoyl-ACP  (cytosol)

104. anteisoheptadecanoyl-lipoteichoic acid synthesis (n=24), linked, N-acetylglucosamine substituted, EC 2.7.8.-
   24 UDP-N-acetylglucosamine + Anteisoheptadecanoyllipoteichoic acid (n=24), linked, unsubstituted <=> 24 UDP + Anteisoheptadecanoyllipoteichoic acid (n=24), linked, N-acetyl-D-glucosamine  (cytosol)
   Genes: ACFER_RS08760

105. citrate hydroxymutase, EC 4.2.1.3
   Citrate <=> Isocitrate  (cytosol)
   Genes: ACFER_RS10090

106. DNA replication
   => DNA replication  (cytosol)
   Genes: ACFER_RS06215 and gyrB and ACFER_RS02925 and dnaN and holA and ACFER_RS06785 and gyrA and dnaG and ACFER_RS08235 and ACFER_RS06970 and dnaX and scpB and ACFER_RS00225 and ACFER_RS03340 and smc and dnaA and dnaA and pcrA and ACFER_RS06350 and ACFER_RS00810 and priA and ligA

107. isohexadecanoyl-Phosphatidylglycerophosphate phosphohydrolase, EC 3.1.3.27
   H2O + Diisohexadecanoylphosphatidylglycerophosphate => Phosphate + H+ + Diisohexadecanoylphosphatidylglycerol  (cytosol)
   Genes: ACFER_RS03820

108. aminopeptidase, EC 3.4.13.18
   H2O + gly-asp-L <=> Glycine + L-Aspartate  (cytosol)
   Genes: map or ACFER_RS04730 or (ACFER_RS01565 and ACFER_RS08925)

109. Gly-Phe aminopeptidase, EC 3.4.11.2
   H2O + Gly-Phe <=> Glycine + L-Phenylalanine  (cytosol)
   Genes: map or ACFER_RS04730 or (ACFER_RS01565 and ACFER_RS08925)

110. aminopeptidase, EC 3.4.13.18
   H2O + L-alanylglycine <=> Glycine + L-Alanine  (cytosol)
   Genes: map or ACFER_RS04730 or (ACFER_RS01565 and ACFER_RS08925)

111. Gly-Try aminopeptidase, EC 3.4.11.2
   H2O + Gly-Tyr <=> Glycine + L-Tyrosine  (cytosol)
   Genes: map or ACFER_RS04730 or (ACFER_RS01565 and ACFER_RS08925)

112. aminopeptidase, EC 3.4.13.18
   H2O + Gly-Gln <=> Glycine + L-Glutamine  (cytosol)
   Genes: map or ACFER_RS04730 or (ACFER_RS01565 and ACFER_RS08925)

113. Gly-Cys aminopeptidase, EC 3.4.11.2
   H2O + Gly-Cys <=> Glycine + L-Cysteine  (cytosol)
   Genes: map or ACFER_RS04730 or (ACFER_RS01565 and ACFER_RS08925)

114. methionyl aminopeptidase
   H2O + gly-glu-L <=> L-Glutamate + Glycine  (cytosol)
   Genes: map or ACFER_RS04730 or (ACFER_RS01565 and ACFER_RS08925)

115. 10-Formyltetrahydrofolate:L-glutamate ligase (ADP-forming), EC 6.3.2.12, 6.3.2.17
   ATP + L-Glutamate + 10-Formyltetrahydrofolate => ADP + Phosphate + H+ + 10-Formyl-THF-L-glutamate  (cytosol)
   Genes: ACFER_RS02110

116. methionyl aminopeptidase
   H2O + ala-L-glu-L <=> L-Glutamate + L-Alanine  (cytosol)
   Genes: map or ACFER_RS04730 or (ACFER_RS01565 and ACFER_RS08925)

117. 4-Hydroxy-L-glutamate:2-oxoglutarate aminotransferase, EC 2.6.1.23
   2-Oxoglutarate + 4-Hydroxy-L-glutamate <=> L-Glutamate + 4-Hydroxy-2-oxoglutarate  (cytosol)
   Genes: ACFER_RS02535 and ACFER_RS02545 and ACFER_RS09475 and ACFER_RS03750 and ACFER_RS00915

118. gamma-glutamyltranspeptidase family protein, EC 2.3.2.2
   L-Glutamate + H+ + L-3-Cyanoalanine => H2O + CO2 + gamma-Glutamyl-3-aminopropiononitrile  (cytosol)
   Genes: ACFER_RS10445

119. methionyl aminopeptidase
   H2O + ala-L-Thr-L <=> L-Alanine + L-Threonine  (cytosol)
   Genes: map or ACFER_RS04730 or (ACFER_RS01565 and ACFER_RS08925)

120. aminopeptidase, EC 3.4.13.18
   H2O + Ala-Gln <=> L-Alanine + L-Glutamine  (cytosol)
   Genes: map or ACFER_RS04730 or (ACFER_RS01565 and ACFER_RS08925)

121. aminopeptidase, EC 3.4.13.18
   H2O + ala-L-asp-L <=> L-Alanine + L-Aspartate  (cytosol)
   Genes: map or ACFER_RS04730 or (ACFER_RS01565 and ACFER_RS08925)

122. aminopeptidase, EC 3.4.13.18
   H2O + Ala-His <=> L-Alanine + L-Histidine  (cytosol)
   Genes: map or ACFER_RS04730 or (ACFER_RS01565 and ACFER_RS08925)

123. methionyl aminopeptidase
   H2O + H+ + met-L-ala-L <=> L-Alanine + L-Methionine  (cytosol)
   Genes: map or ACFER_RS04730 or (ACFER_RS01565 and ACFER_RS08925)

124. aminopeptidase, EC 3.4.13.18
   H2O + Gly-Met <=> Glycine + L-Methionine  (cytosol)
   Genes: map or ACFER_RS04730 or (ACFER_RS01565 and ACFER_RS08925)

125. Gly-Leu aminopeptidase, EC 3.4.11.2
   H2O + Gly-Leu <=> Glycine + L-Leucine  (cytosol)
   Genes: map or ACFER_RS04730 or (ACFER_RS01565 and ACFER_RS08925)

126. methionyl aminopeptidase
   H2O + gly-asn-L <=> Glycine + L-Asparagine  (cytosol)
   Genes: map or ACFER_RS04730 or (ACFER_RS01565 and ACFER_RS08925)

127. 4-methyl-pentanoyl-ACP:malonyl-[acyl-carrier-protein] C-acyltransferase (decarboxylating), EC 2.3.1.0
   Malonyl-acyl-carrierprotein- + 4-methyl-pentanoyl-ACP => CO2 + ACP + 6-methyl-3-oxo-heptanoyl-ACP  (cytosol)
   Genes: ACFER_RS07090 and fabF

128. 6-methyl-3-oxo-heptanoyl-ACP:NADP+ oxidoreductase, EC 1.1.1.0
   NADPH + H+ + 6-methyl-3-oxo-heptanoyl-ACP <=> NADP + 6-methyl-3-hydroxy-heptanoyl-ACP  (cytosol)
   Genes: fabG

129. NAD kinase (dTTP), EC 2.7.1.23
   NAD + TTP <=> NADP + H+ + dTDP  (cytosol)
   Genes: ACFER_RS04475

130. palmitoyl-lipoteichoic acid synthesis (n=24), linked, N-acetylglucosamine substituted, EC 2.7.8.-
   24 UDP-N-acetylglucosamine + Palmitoyllipoteichoic acid (n=24), linked, unsubstituted <=> 24 UDP + Palmitoyllipoteichoic acid (n=24), linked, N-acetyl-D-glucosamine  (cytosol)
   Genes: ACFER_RS08760

131. methionyl aminopeptidase
   H2O + gly-pro-L => Glycine + L-Proline  (cytosol)
   Genes: map or ACFER_RS04730 or (ACFER_RS01565 and ACFER_RS08925)

132. (S)-2-methylbutanoyl-CoA:oxygen 2,3-oxidoreductase, EC 1.3.99.2
   O2 + 2 2-Methylbutyryl-CoA => 2 H2O + 2 Tiglyl-CoA  (cytosol)
   Genes: ACFER_RS07520 and ACFER_RS08065

133. FACOAL150(anteiso), EC 6.2.1.3
   ATP + CoA + fa4 => PPi + AMP + fa4coa  (cytosol)
   Genes: ACFER_RS01980 and ACFER_RS04355

134. 6-methyl-heptanoyl-ACP:malonyl-[acyl-carrier-protein] C-acyltransferase (decarboxylating), EC 2.3.1.0
   Malonyl-acyl-carrierprotein- + 6-methyl-heptanoyl-ACP => CO2 + ACP + 8-methyl-3-oxo-nonanoyl-ACP  (cytosol)
   Genes: ACFER_RS07090 and fabF

135. 8-methyl-3-oxo-nonanoyl-ACP:NADP+ oxidoreductase, EC 1.1.1.0
   NADPH + H+ + 8-methyl-3-oxo-nonanoyl-ACP <=> NADP + 8-methyl-3-hydroxy-nonanoyl-ACP  (cytosol)
   Genes: fabG

136. pyruvate ferredoxin oxidoreductase, EC 1.2.7.1
   CO2 + Acetyl-CoA + H+ + Reducedferredoxin <=> CoA + Pyruvate + Oxidizedferredoxin  (cytosol)
   Genes: nifJ

137. 2-Acetolactate pyruvate-lyase (carboxylating), EC 2.2.1.6
   TPP + ALCTT <=> Pyruvate + 2-Hydroxyethyl-ThPP  (cytosol)
   Genes: ilvB and ilvN and ilvN and ilvB

138. (S)-2-Aceto-2-hydroxybutanoate pyruvate-lyase (carboxylating), EC 2.2.1.6
   2-Oxobutyrate + 2-Hydroxyethyl-ThPP <=> TPP + 2-Aceto-2-hydroxybutanoate  (cytosol)
   Genes: ilvB and ilvN and ilvN and ilvB

139. anteisopentadecanoyl-lipoteichoic acid synthesis (n=24), linked, N-acetylglucosamine substituted, EC 2.7.8.-
   24 UDP-N-acetylglucosamine + Anteisopentadecanoyllipoteichoic acid (n=24), linked, unsubstituted <=> 24 UDP + Anteisopentadecanoyllipoteichoic acid (n=24), linked, N-acetyl-D-glucosamine  (cytosol)
   Genes: ACFER_RS08760

140. NCAIR synthetase and NCAIR mutase
   ATP + H2CO3 + AIR => ADP + Phosphate + H+ + 5'-Phosphoribosyl-4-carboxy-5-aminoimidazole  (cytosol)
   Genes: purE

141. 4-amino-5-hydroxymethyl-2-methylpyrimidine synthetase
   H2O + AIR <=> 0.5 O2 + Phosphate + H+ + Glycolaldehyde + Toxopyrimidine  (cytosol)
   Genes: thiC

142. Acetyl-CoA:carbon-dioxide ligase (ADP-forming), EC 6.4.1.2
   Acetyl-CoA + Carboxybiotin-carboxyl-carrier protein => Malonyl-CoA + Holo-[carboxylase]  (cytosol)
   Genes: gcdA and mmdA

143. guanylate kinase (GMP:dATP)
   H+ + dATP + GMP <=> GDP + dADP  (cytosol)
   Genes: gmk

144. RNA transcription
   => RNA transcription  (cytosol)
   Genes: ACFER_RS09750 and trmD and rpoB and nusA and rnpA and ACFER_RS09105 and rpoC and ACFER_RS09315 and rnc

145. aminopeptidase, EC 3.4.13.18
   H2O + Ala-Leu => L-Alanine + L-Leucine  (cytosol)
   Genes: map or ACFER_RS04730 or (ACFER_RS01565 and ACFER_RS08925)

146. FACOAL170(anteiso), EC 6.2.1.3
   ATP + CoA + fa12 => PPi + AMP + fa12coa  (cytosol)
   Genes: ACFER_RS01980 and ACFER_RS04355

147. Protein biosynthesis
   => Protein biosynthesis  (cytosol)
   Genes: rplR and rplF and rpsO and thrS and ACFER_RS09815 and rplC and rpmD and rpsE and rpsR and rplT and rpmA and rpmC and rplO and rpsS and rpsB and fmt and ACFER_RS02105 and rpsQ and metG and rpmH and rplV and cysS and rpsF and rplJ and tyrS and trpS and rplM and rpmJ and rpsJ and rpsC and rplA and rplE and hisS and rplI and glyS and rplQ and gatA and tilS and rpsG and rpmI and rpsH and rpsK and pheS and rplN and rplS and rplW and rpsM and rpsU and aspS and gltX and rpmF and rpsI and rpmG and alaS and gatC and serS and pheT and argS and leuS and rpmB and lysS and rplL and gltX and rpsP and rpmE and rplU and rpsT and rpsL and rplB and rplP and gatB and ileS and rplX and glyQ and rpsD and rplD

148. 12-methyl-tridecanoyl-ACP:malonyl-[acyl-carrier-protein] C-acyltransferase (decarboxylating), EC 2.3.1.0
   Malonyl-acyl-carrierprotein- + 12-methyl-tridecanoyl-ACP => CO2 + ACP + 14-methyl-3-oxo-pentadecanoyl-ACP  (cytosol)
   Genes: ACFER_RS07090 and fabF

149. 14-methyl-3-oxo-pentadecanoyl-ACP:NADP+ oxidoreductase, EC 1.1.1.0
   NADPH + H+ + 14-methyl-3-oxo-pentadecanoyl-ACP <=> NADP + 14-methyl-3-hydroxy-pentadecanoyl-ACP  (cytosol)
   Genes: fabG

150. anteisopentadecanoyl-Phosphatidylglycerophosphate phosphohydrolase, EC 3.1.3.27
   H2O + Dianteisopentadecanoylphosphatidylglycerophosphate => Phosphate + H+ + Dianteisopentadecanoylphosphatidylglycerol  (cytosol)
   Genes: ACFER_RS03820

151. teichuronic acid (n=45), unlinked, GalNAc-GlcA repeated
   45 UDPglucuronate + 45 UDP-N-acetyl-D-galactosamine <=> 45 UDP + 45 UMP + teichuronic acid (GlcA + GalNac, 45 repeating unit)  (cytosol)
   Genes: ACFER_RS02990

152. citrate oxaloacetate-lyase (forming acetate from the pro-S carboxymethyl group of citrate), EC 4.1.3.6
   Citrate <=> Acetate + Oxaloacetate  (cytosol)
   Genes: ACFER_RS02165 or citF or citD

153. 2-Acetolactate methylmutase, EC 5.4.99.3
   ALCTT <=> 2-Oxo-3-hydroxyisovalerate  (cytosol)
   Genes: ilvC

154. 3-Oxooctodecanoyl-ACP:malonyl-[acyl-carrier-protein] C-acyltransferase (decarboxylating), EC 2.3.1.0
   hexadecanoyl-acp + Malonyl-acyl-carrierprotein- => CO2 + ACP + 3-Oxooctodecanoyl-ACP  (cytosol)
   Genes: ACFER_RS07090 and fabF

155. 3-Hydroxyoctodecanoyl-ACP:NADP+ oxidoreductase, EC 1.1.1.0
   NADPH + H+ + 3-Oxooctodecanoyl-ACP <=> NADP + 3-Hydroxyoctodecanoyl-ACP  (cytosol)
   Genes: fabG

156. isopentadecanoyl-lipoteichoic acid synthesis (n=24), linked, N-acetylglucosamine substituted, EC 2.7.8.-
   24 UDP-N-acetylglucosamine + Isopentadecanoyllipoteichoic acid (n=24), linked, unsubstituted <=> 24 UDP + Isopentadecanoyllipoteichoic acid (n=24), linked, N-acetyl-D-glucosamine  (cytosol)
   Genes: ACFER_RS08760

157. rxn04132
   H2O + 5-Hydroxyisourate => CO2 + H+ + (R)-Allantoin  (cytosol)

158. D-mannose-6-phosphate aldose-ketose-isomerase, EC 5.3.1.8
   D-mannose-6-phosphate <=> D-fructose-6-phosphate  (cytosol)
   Genes: ACFER_RS07495

159. D-glucose-6-phosphate aldose-ketose-isomerase, EC 5.3.1.9
   D-glucose-6-phosphate <=> D-fructose-6-phosphate  (cytosol)
   Genes: ACFER_RS03105

160. isoheptadecanoyl-lipoteichoic acid synthesis (n=24), linked, N-acetylglucosamine substituted, EC 2.7.8.-
   24 UDP-N-acetylglucosamine + Isoheptadecanoyllipoteichoic acid (n=24), linked, unsubstituted <=> 24 UDP + Isoheptadecanoyllipoteichoic acid (n=24), linked, N-acetyl-D-glucosamine  (cytosol)
   Genes: ACFER_RS08760

161. FACOAL140(ISO), EC 6.2.1.3
   ATP + CoA + fa1 => PPi + AMP + fa1coa  (cytosol)
   Genes: ACFER_RS01980 and ACFER_RS04355

162. isotetradecanoyl-Phosphatidylglycerophosphate phosphohydrolase, EC 3.1.3.27
   H2O + Diisotetradecanoylphosphatidylglycerophosphate => Phosphate + H+ + Diisotetradecanoylphosphatidylglycerol  (cytosol)
   Genes: ACFER_RS03820

163. Glycerone phosphate phosphohydrolase (alkaline optimum), EC 3.1.3.1, 3.1.3.2
   H2O + Glycerone-phosphate => Phosphate + Glycerone  (cytosol)
   Genes: ACFER_RS09640

164. glycerol-3-phosphate: acyl-coa acyltransferase (16:0), EC 2.3.1.15
   H+ + Glycerol-3-phosphate + Palmitoyl-CoA => CoA + 1-hexadecanoyl-sn-glycerol 3-phosphate  (cytosol)
   Genes: plsY and plsX

165. palmitoyl-1-acylglycerol-3-phosphate O-acyltransferase, EC 2.3.1.51
   Palmitoyl-CoA + 1-hexadecanoyl-sn-glycerol 3-phosphate => CoA + 1,2-dihexadecanoyl-sn-glycerol 3-phosphate  (cytosol)
   Genes: ACFER_RS06325

166. FACOAL170(ISO), EC 6.2.1.3
   ATP + CoA + fa11 => PPi + AMP + fa11coa  (cytosol)
   Genes: ACFER_RS01980 and ACFER_RS04355

167. stearoyl-lipoteichoic acid synthesis (n=24), linked, N-acetylglucosamine substituted, EC 2.7.8.-
   24 UDP-N-acetylglucosamine + Stearoyllipoteichoic acid (n=24), linked, unsubstituted <=> 24 UDP + Stearoyllipoteichoic acid (n=24), linked, N-acetyl-D-glucosamine  (cytosol)
   Genes: ACFER_RS08760

168. FACOAL150(ISO), EC 6.2.1.3
   ATP + CoA + fa3 => PPi + AMP + fa3coa  (cytosol)
   Genes: ACFER_RS01980 and ACFER_RS04355

169. isohexadecanoyl-lipoteichoic acid synthesis (n=24), linked, N-acetylglucosamine substituted, EC 2.7.8.-
   24 UDP-N-acetylglucosamine + Isohexadecanoyllipoteichoic acid (n=24), linked, unsubstituted <=> 24 UDP + Isohexadecanoyllipoteichoic acid (n=24), linked, N-acetyl-D-glucosamine  (cytosol)
   Genes: ACFER_RS08760

170. 1,4-alpha-glucan-branching enzyme
   Phosphate + Glycogen <=> Glucose-1-phosphate + glycogen(n-1)  (cytosol)
   Genes: ACFER_RS02130

171. rxn04133
   H2O + 5-Hydroxyisourate => CO2 + H+ + Allantoin  (cytosol)

172. Acetamide amidohydrolase, EC 3.5.1.4
   H2O + Acetamide => NH3 + Acetate  (cytosol)
   Genes: ACFER_RS11090

173. 8-methyl-nonanoyl-ACP:malonyl-[acyl-carrier-protein] C-acyltransferase (decarboxylating), EC 2.3.1.0
   Malonyl-acyl-carrierprotein- + 8-methyl-nonanoyl-ACP => CO2 + ACP + 10-methyl-3-oxo-undecanoyl-ACP  (cytosol)
   Genes: ACFER_RS07090 and fabF

174. 10-methyl-3-oxo-undecanoyl-ACP:NADP+ oxidoreductase, EC 1.1.1.0
   NADPH + H+ + 10-methyl-3-oxo-undecanoyl-ACP <=> NADP + 10-methyl-3-hydroxy-undecanoyl-ACP  (cytosol)
   Genes: fabG

175. hydrogen peroxide reductase (thioredoxin), EC 1.11.1.-
   H2O2 + trdrd => 2 H2O + trdox  (cytosol)
   Genes: trxA and ACFER_RS07580

176. myristoyl-lipoteichoic acid synthesis (n=24), linked, N-acetylglucosamine substituted, EC 2.7.8.-
   24 UDP-N-acetylglucosamine + Myristoyllipoteichoic acid (n=24), linked, unsubstituted <=> 24 UDP + Myristoyllipoteichoic acid (n=24), linked, N-acetyl-D-glucosamine  (cytosol)
   Genes: ACFER_RS08760

177. Cystathionine L-homocysteine-lyase (deaminating), EC 4.4.1.8
   H2O + Cystathionine => NH3 + Pyruvate + Homocysteine  (cytosol)
   Genes: ACFER_RS10560

178. isopentadecanoyl-Phosphatidylglycerophosphate phosphohydrolase, EC 3.1.3.27
   H2O + Diisopentadecanoylphosphatidylglycerophosphate => Phosphate + H+ + Diisopentadecanoylphosphatidylglycerol  (cytosol)
   Genes: ACFER_RS03820

179. 2-Methylpropanoyl-CoA:oxygen 2,3-oxidoreductase, EC 1.3.99.2
   O2 + 2 Isobutyryl-CoA => 2 H2O + 2 Methacrylyl-CoA  (cytosol)
   Genes: ACFER_RS07520 and ACFER_RS08065

180. isotetradecanoyl-lipoteichoic acid synthesis (n=24), linked, N-acetylglucosamine substituted, EC 2.7.8.-
   24 UDP-N-acetylglucosamine + Isotetradecanoyllipoteichoic acid (n=24), linked, unsubstituted <=> 24 UDP + Isotetradecanoyllipoteichoic acid (n=24), linked, N-acetyl-D-glucosamine  (cytosol)
   Genes: ACFER_RS08760

181. 10-methyl-undecanoyl-ACP:malonyl-[acyl-carrier-protein] C-acyltransferase (decarboxylating), EC 2.3.1.0
   Malonyl-acyl-carrierprotein- + 10-methyl-undecanoyl-ACP => CO2 + ACP + 12-methyl-3-oxo-tridecanoyl-ACP  (cytosol)
   Genes: ACFER_RS07090 and fabF

182. 12-methyl-3-oxo-tridecanoyl-ACP:NADP+ oxidoreductase, EC 1.1.1.0
   NADPH + H+ + 12-methyl-3-oxo-tridecanoyl-ACP <=> NADP + 12-methyl-3-hydroxy-tridecanoyl-ACP  (cytosol)
   Genes: fabG

183. rxn12008, EC 2.5.1.-
   Isopentenyldiphosphate + all-trans-Heptaprenyl diphosphate => PPi + H+ + Farnesylfarnesylgeraniol  (cytosol)

184. stearoyl-cardiolipin synthase
   2 Phosphatidylglycerol dioctadecanoyl => Glycerol + Stearoylcardiolipin (B. subtilis)  (cytosol)

185. S-Adenosyl-L-methionine hydrolase, EC 3.3.1.2
   H+ + 5-Methylthioadenosine + L-Homoserine => H2O + S-Adenosyl-L-methionine  (cytosol)

186. 2-octaprenylphenol hydroxylase
   O2 + 2 2-Octaprenylphenol => 2 2-Octaprenyl-6-hydroxyphenol  (cytosol)

187. menaquinone biosynthesis protein-related, EC 2.5.1.64, 4.1.1.71, 4.1.3.-
   2-Oxoglutarate + H+ + Isochorismate => CO2 + Pyruvate + SHCHC  (cytosol)

188. 2-octaprenyl-6-methoxyphenol hydroxylase
   O2 + 2-Octaprenyl-6-methoxyphenol => H2O + 2-Octaprenyl-6-methoxy-1,4-benzoquinone  (cytosol)

189. Adenosine 3',5'-bisphosphate 3'-phosphohydrolase, EC 3.1.3.7
   H2O + Adenosine 3-5-bisphosphate => Phosphate + AMP  (cytosol)